A KEGG organism pathway
Organism: Streptococcus pneumoniae R6 (avirulent serotype 2) (Prokaryotes > Bacteria > Bacilli > Streptococcus)
Derived from the reference map by orthology, which does not show that the pathway is active here.

Reactions:
* Malonyl-CoA + Acyl-carrier protein => Malonyl-[acyl-carrier protein]. Malonyl-CoA + Acyl-carrier protein <=> CoA + Malonyl-[acyl-carrier protein] (R01626, EC 2.3.1.39). Catalysed by [acyl-carrier-protein] S-malonyltransferase: fabD (spr0380).
* Apo-[acyl-carrier protein] => Acyl-carrier protein. CoA + Apo-[acyl-carrier protein] <=> Adenosine 3',5'-bisphosphate + Acyl-carrier protein (R01625, EC 2.7.8.7). Catalysed by holo-[acyl-carrier protein] synthase: acpS (spr1541).

Other genes on the map:
* acpP (spr0038): Acyl carrier protein [K02078]
* acp (spr0378): Acyl carrier protein [K02078]

The pathway described above: Mycolic acid biosynthesis - Streptococcus pneumoniae R6 (avirulent serotype 2)
KEGG pathway spr00074
Class: Metabolism > Lipid metabolism
